Lipopolysaccharide biosynthesis in Sphingomonas psychrotolerans
Subsystem of 1327635.0 (lanl/friendlyNets), a genome-scale metabolic model of Sphingomonas psychrotolerans. It holds 18 reactions and 4 genes.
The model file names no subsystems; reactions are grouped by the subsystem or pathway that their identifiers have in BiGG, VMH, KEGG or MetaCyc, so a group may be only a fragment of its pathway.

1. phosphoenolpyruvate:D-arabinose-5-phosphate C-(1-carboxyvinyl)transferase (phosphate-hydrolysing, 2-carboxy-2-oxoethyl-forming), EC 2.5.1.55, 4.1.2.16
   H2O + Phosphoenolpyruvate + D-Arabinose5-phosphate → 3-Deoxy-D-manno-octulosonate8-phosphate + Phosphate  (cytosol)
   Genes: WP_199560170.1

2. 3-Deoxy-D-manno-octulosonate-8-phosphate 8-phosphohydrolase, EC 3.1.3.45
   H2O + 3-Deoxy-D-manno-octulosonate8-phosphate → Phosphate + KDO  (cytosol)

3. CTP:3-deoxy-D-manno-octulosonate cytidylyltransferase, EC 2.7.7.38
   KDO + CTP → CMP-KDO + PPi + H+  (cytosol)
   Genes: WP_100284002.1

4. CMP-3-deoxy-D-manno-oct-2-ulosonate:(KDO)-lipid IVA 3-deoxy-D-manno-oct-2-ulosonate transferase, EC 2.4.99.13
   KDO-lipid IV(A) + CMP-KDO → CMP + H+ + kdo2-lipid iva  (cytosol)

5. Endotoxin Synthesis (lauroyl transferase), EC 2.3.1.-, 2.3.1.241
   kdo2-lipid iva + Dodecanoyl-ACP → Lauroyl-KDO2-lipid IV(A) + ACP  (cytosol)

6. Endotoxin Synthesis (myristoyl transferase), EC 2.3.1.-
   Lauroyl-KDO2-lipid IV(A) + Myristoyl-ACP → kdo2-lipid a + ACP  (cytosol)

7. CMP-3-deoxy-D-manno-oct-2-ulosonate:lipid IVA 3-deoxy-D-manno-oct-2-ulosonate transferase, EC 2.4.99.12
   CMP-KDO + Lipid IV(A) → CMP + H+ + KDO-lipid IV(A)  (cytosol)

8. (R)-3-Hydroxytetradecanoly-[acyl-carrier-protein]:UDP-N-acetyl-glucosamine 3-O-(3-hydroxytetradecanoyl)transferase, EC 2.3.1.129
   UDP-N-acetylglucosamine + H+ + HMA → UDP-3-O-(beta-hydroxymyristoyl)-N-acetylglucosamine + ACP  (cytosol)
   Genes: WP_100280509.1 or WP_100281326.1

9. UDP-3-O-[(3R)-3-hydroxymyristoyl]-N-acetylglucosamine amidohydrolase, EC 3.5.1.108
   H2O + UDP-3-O-(beta-hydroxymyristoyl)-N-acetylglucosamine → Acetate + UDP-3-O-(beta-hydroxymyristoyl)-D-glucosamine  (cytosol)

10. (3R)-3-hydroxymyristoyl-[acyl-carrier protein]:UDP-3-O-[(3R)-3-hydroxymyristoyl]-alpha-D-glucosamine N-acetyltransferase, EC 2.3.1.191
   UDP-3-O-(beta-hydroxymyristoyl)-D-glucosamine + HMA → UDP-2,3-bis(3-hydroxytetradecanoyl)glucosamine + ACP  (cytosol)

11. UDP-2,3-bis(3-hydroxytetradecanoyl)glucosamine:2,3-bis-(3-hydroxytetradecanoyl)-alpha-D-glucosaminyl-1-phosphate 2,3-bis(3-hydroxytetradecanoyl)-glucosaminyltransferase, EC 2.4.1.182
   UDP-2,3-bis(3-hydroxytetradecanoyl)glucosamine + Lipid X → UDP + Lipid A disaccharide  (cytosol)

12. ATP:2,3,2',3'-tetrakis(3-hydroxytetradecanoyl)-D-glucosaminyl-beta-D-1,6-glucosaminyl-alpha-phosphate 4-O'-phosphotransferase, EC 2.7.1.130
   Lipid A disaccharide + ATP → Lipid IV(A) + ADP + H+  (cytosol)

13. UDP-2,3-bis[(3R)-3-hydroxymyristoyl]-alpha-D-glucosamine 2,3-bis[(3R)-3-hydroxymyristoyl]-beta-D-glucosaminyl 1-phosphate phosphohydrolase, EC 3.6.1.54
   H2O + UDP-2,3-bis(3-hydroxytetradecanoyl)glucosamine → 2 H+ + UMP + Lipid X  (cytosol)

14. D-glycero-beta-D-manno-heptose-7-phosphate aldose-ketose-isomerase, EC 5.3.1.28
   Sedoheptulose7-phosphate → D-Glycero-D-manno-heptose7-phosphate  (cytosol)

15. ATP:D-glycero-beta-D-manno-heptose 7-phosphate 1-phosphotransferase, EC 2.7.1.167
   D-Glycero-D-manno-heptose7-phosphate + ATP → D-Glycero-D-manno-heptose1-7-bisphosphate + ADP + H+  (cytosol)

16. D-glycero-beta-D-manno-heptose 1,7-bisphosphate 7-phosphohydrolase, EC 3.1.3.82
   H2O + D-Glycero-D-manno-heptose1-7-bisphosphate → D-Glycero-D-manno-heptose1-phosphate + Phosphate  (cytosol)

17. ATP:D-glycero-beta-D-manno-heptose 1-phosphate adenylyltransferase, EC 2.7.7.70
   ATP + D-Glycero-D-manno-heptose1-phosphate → ADP-D-glycero-D-manno-heptose + PPi  (cytosol)

18. ADP-D-glycero-D-manno-heptose 6-epimerase, EC 5.1.3.20
   ADP-D-glycero-D-manno-heptose → ADP-L-glycero-D-manno-heptose  (cytosol)

Genes: WP_199560170.1, WP_100284002.1, WP_100280509.1, WP_100281326.1